A KEGG organism pathway
Organism: Novosphingobium sp. ES2-1 (Prokaryotes > Bacteria > Alphaproteobacteria > Novosphingobium)
The steps and any description are KEGG's general ones. This genome's genes are matched to them by orthology.
Only part of this genome's gene assignments is listed here.

[Interactions and regulation (reference wiring, genes placed by orthology)]
  IM701_02605 [iscS]/IM701_02610 [iscS] activates sseA.
  IM701_02605 [iscS]/IM701_02610 [iscS] activates IM701_14200 [moeB].

[Genes]
  mnmA (IM701_14815): (GenBank) tRNA 2-thiouridine(34) synthase MnmA [K00566; EC 2.8.1.13]
  sseA (IM701_05315): (GenBank) 3-mercaptopyruvate sulfurtransferase [K01011; EC 2.8.1.1, 2.8.1.2]
  IM701_03315: molybdenum cofactor biosynthesis protein MoaE [K03635; EC 2.8.1.12]
  moaC (IM701_06970): (GenBank) cyclic pyranopterin monophosphate synthase MoaC [K03637; EC 4.6.1.17]
  moaB (IM701_08905): (GenBank) molybdenum cofactor biosynthesis protein B [K03638; EC 2.7.7.75]
  moaA (IM701_03305): (GenBank) GTP 3',8-cyclase MoaA [K03639; EC 4.1.99.22]
  IM701_02605: aminotransferase class V-fold PLP-dependent enzyme [K04487; EC 2.8.1.7]
  IM701_02610: cysteine desulfurase [K04487; EC 2.8.1.7]
  IM701_14200: HesA\/MoeB\/ThiF family protein [K21029; EC 2.7.7.80]

The pathway described above: Sulfur relay system - Novosphingobium sp. ES2-1
KEGG pathway novo04122
Class: Genetic Information Processing > Folding, sorting and degradation
